Lysine biosynthesis in Gardnerella vaginalis
Subsystem of 2702.512 (emmamglass/bacterialvaginosis_interactions), a genome-scale metabolic model of Gardnerella vaginalis. It holds 4 reactions and 7 genes.
The model file names no subsystems; reactions are grouped by the subsystem or pathway that their identifiers have in BiGG, VMH, KEGG or MetaCyc, so a group may be only a fragment of its pathway.
Gene identifiers with a prefix, such as pfr:PFREUD_15550, appear to be sequence matches in KEGG and can belong to other species.

reaction | equation | compartment | EC | gene rule | PMID
rxn02011_c: Udp-N-Acetylmuramoyl-L-Alanyl-D-Glutamate:(L)-Meso-2,6-Diaminoheptanedioate Gamma-Ligase (Adp-Forming) | meso-2,6-Diaminopimelate + UDP-N-acetylmuramoyl-L-alanyl-D-glutamate + ATP → UDP-N-acetylmuramoyl-L-alanyl-D-gamma-glutamyl-meso-2-6-diaminopimelate + ADP + Phosphate + H+ | cytosol | 6.3.2.13 | pfr:PFREUD_15550 or mfi:DSM1535_2423 or blo:BL1356 | -
rxn13914_c: UDP-N-acetylmuramoyl-L-alanyl-D-glutamyl-meso-2,6-diaminopimeloyl-D-alanyl-D-alanine synthetase | Ala-Ala + ATP + UDP-N-acetylmuramoyl-L-alanyl-D-gamma-glutamyl-meso-2-6-diaminopimelate ⇌ ADP + Phosphate + H+ + UDP-N-acetylmuramoyl-L-alanyl-D-glutamyl-6-carboxy-L-lysyl-D-alanyl- D-alanine | cytosol | 6.3.2.10, 6.3.2.15 | slac:SKTS_14590 or gva:HMPREF0424_1105 | -
rxn03086_c: Acetyl-L,L-diaminopimelate aminotransferase | N-acetyl-LL-2,6-diaminopimelate + 2-Oxoglutarate ⇌ L-2-Acetamido-6-oxopimelate + L-Glutamate | cytosol | 2.6.1.- | pta:HPL003_26055 | -
rxn01973_c: N-Succinyl-LL-2,6-diaminoheptanedioate amidohydrolase | N-Succinyl-L-2,6-diaminopimelate + H2O ⇌ LL-2,6-Diaminopimelate + Succinate | cytosol | 3.5.1.18 | sgo:SGO_0459 | -